SRR9220382.asm1 (Gibbons-Lab/2021_microbiome_course_data): Nucleotide Metabolism
Organism: an organism or community that the file does not name
13 reactions and 11 genes.
The model file names no subsystems; reactions are grouped by the subsystem or pathway that their identifiers have in BiGG, VMH, KEGG or MetaCyc, so a group may be only a fragment of its pathway.

1. Adenylate kinase (Inorganic triphosphate), EC 2.7.4.3
   AMP + Inorganic triphosphate <-> ADP + Diphosphate  (cytosol)
   Genes: k141_9_135

2. Adenylate kinase (Inorganic triphosphate)
   AMP + Inorganic triphosphate <-> ADP + Diphosphate  (cytosol)
   Genes: k141_9_135

3. NCAIR synthetase and NCAIR mutase
   5-amino-1-(5-phospho-D-ribosyl)imidazole + ATP + Bicarbonate -> 5-amino-1-(5-phospho-D-ribosyl)imidazole-4-carboxylate + ADP + H+ + Phosphate  (cytosol)
   Genes: k141_19_45 and k141_19_46

4. Aspartate carbamoyltransferase
   L-Aspartate + Carbamoyl phosphate -> N-Carbamoyl-L-aspartate + H+ + Phosphate  (cytosol)
   Genes: k141_19_337

5. ATP pyridoxal 5'-phosphotransferase
   ATP + Pyridoxamine -> ADP + Pyridoxamine 5'-phosphate + H+  (cytosol)
   Genes: k141_8_137

6. CTP synthase  NH3, EC 6.3.4.2
   ATP + Ammonium + UTP -> ADP + CTP + 2 H+ + Phosphate  (cytosol)
   Genes: k141_19_280

7. Dihydoorotic acid dehydrogenase NAD
   (S)-Dihydroorotate + NAD+ -> H+ + NADH + Orotate  (cytosol)
   Genes: k141_19_342

8. Deoxyuridine kinase (ATP:Deoxyuridine)
   ATP + Deoxyuridine -> ADP + DUMP + H+  (cytosol)

9. Glutamyl-tRNA synthetase
   ATP + L-Glutamate + TRNA (Glu) -> AMP + L-Glutamyl-tRNA(Glu) + Diphosphate  (cytosol)
   Genes: k141_9_297

10. 5-Methylcytosine aminohydrolase, EC 3.5.4.1
   5-Methylcytosine + H2O + H+ -> Ammonium + Thymine  (cytosol)
   Genes: k141_19_112

11. NAD kinase dTTP
   DTTP + NAD+ <-> DTDP + NADP+ + H+  (cytosol)
   Genes: k141_7_26

12. Purine-nucleoside phosphorylase (Xanthosine)
   Phosphate + Xanthosine <-> Alpha-D-Ribose 1-phosphate + Xanthine  (cytosol)

13. ITP cytidine 5'-phosphotransferase
   Cytidine + ITP -> CMP + IDP + H+  (cytosol)
   Genes: k141_19_434